IEC1907 (opencobra/cobratoolbox): Glycolysis / Gluconeogenesis
Organism: Homo sapiens
18 reactions and 49 genes.
The model file names no subsystems; reactions are grouped by the subsystem or pathway that their identifiers have in BiGG, VMH, KEGG or MetaCyc, so a group may be only a fragment of its pathway.

reaction | equation | compartment | EC | gene rule | PMID
ENO: enolase | D-Glycerate 2-phosphate <=> H2O + Phosphoenolpyruvate | cytosol | 4.2.1.11 | (ENO1) or (26237.1) or (ENO3) or (ENO3) or (ENO2) | -
PYK: pyruvate kinase | H+ + ADP + Phosphoenolpyruvate => pyruvate + ATP(4-) | cytosol | 2.7.1.40 | (PKM) or (PKLR) or (PKM) or (PKLR) or (TMEM54) or (PKM) | -
HEX1: hexokinase (D-glucose:ATP) | ATP(4-) + D-glucose => H+ + ADP + D-Glucose 6-phosphate | cytosol | 2.7.1.1, 2.7.1.2 | (HK1) or (HKDC1) or (GCK) or (HK1) or (HK2) or (GCK) or (HK1) or (GCK) or (HK1) or (HK3) or (HK1) | -
PGI: glucose-6-phosphate isomerase | D-Glucose 6-phosphate <=> D-Fructose 6-phosphate | cytosol | 5.3.1.9 | GPI | -
PFK: phosphofructokinase | ATP(4-) + D-Fructose 6-phosphate => H+ + ADP + D-Fructose 1,6-bisphosphate | cytosol | 2.7.1.11 | (PFKP) or (PFKL) or (PFKP and PFKL) or (PFKP and PFKM) or (PFKM) or (PFKP and PFKL) or (PFKL) or (PFKL and PFKM) or (PFKM and PFKL) | -
FBA: fructose-bisphosphate aldolase | D-Fructose 1,6-bisphosphate <=> Dihydroxyacetone phosphate + Glyceraldehyde 3-phosphate | cytosol | 4.1.2.13 | (ALDOA) or (ALDOA) or (ALDOA) or (ALDOC) or (ALDOB) | -
TPI: triose-phosphate isomerase | Dihydroxyacetone phosphate <=> Glyceraldehyde 3-phosphate | cytosol | 5.3.1.1 | (TPI1) or (TPI1P2) | -
GAPD: glyceraldehyde-3-phosphate dehydrogenase | NAD+ + phosphate + Glyceraldehyde 3-phosphate <=> H+ + NADH + 3-Phospho-D-glyceroyl phosphate | cytosol | 1.2.1.12, 1.2.1.59 | (GAPDH) or (GAPDHS) | -
PGK: phosphoglycerate kinase | ATP(4-) + 3-Phospho-D-glycerate <=> ADP + 3-Phospho-D-glyceroyl phosphate | cytosol | 2.7.2.3 | (PGK1) or (MIA3) or (PGK2) | -
FBP: fructose-bisphosphatase | H2O + D-Fructose 1,6-bisphosphate => phosphate + D-Fructose 6-phosphate | cytosol | 3.1.3.11 | (FBP1) or (FBP2) | -
LDH_L: L-lactate dehydrogenase | NAD+ + (S)-lactate <=> H+ + pyruvate + NADH | cytosol | 1.1.1.27 | (LDHB and LDHA) or (LDHAL6A) or (LDHC) or (LDHA) or (LDHC) or (UEVLD) or (LDHB) or (LDHAL6B) | -
G6PPer: glucose-6-phosphate phosphatase, edoplasmic reticular | H2O + D-Glucose 6-phosphate => D-glucose + phosphate | endoplasmic reticulum | 3.1.3.58, 3.1.3.9 | (G6PC2) or (G6PC1) or (G6PC3) | -
PDHm: pyruvate dehydrogenase | CoA + NAD+ + pyruvate => CO2 + NADH + Acetyl-CoA | mitochondrion | 1.2.1, 1.2.1.51, 1.2.4.1 | (DLD and PDHX) and (PDHA2 and PDHB) and (DLAT) or (DLD and PDHX) and (PDHA1 and PDHB) and (DLAT) | -
PEPCK: Phosphoenolpyruvate carboxykinase (GTP) | Oxaloacetate + GTP => GDP + CO2 + Phosphoenolpyruvate | cytosol | - | PCK1 | -
PEPCKm: Phosphoenolpyruvate carboxykinase (GTP) | Oxaloacetate + GTP => CO2 + Phosphoenolpyruvate + GDP | mitochondrion | 4.1.1.32 | PCK2 | -
PGM: phosphoglycerate mutase | D-Glycerate 2-phosphate <=> 3-Phospho-D-glycerate | cytosol | 5.4.2.1, 5.4.2.11, 5.4.2.12 | (BPGM) or (PGAM1) or (PGAM2) or (PGAM2) or (BPGM) | -
r0173: (S)-Lactate:NAD+ oxidoreductase Glycolysis / Gluconeogenesis / Pyruvate metabolism EC:1.1.1.27 | NAD+ + (S)-lactate <=> pyruvate + NADH + H+ | peroxisome | 1.1.1.27 | ITPA | -
r0202: Sn-Glycerol-3-phosphate:NAD+ 2-oxidoreductase Glycerophospholipid metabolism EC:1.1.1.8 | NAD+ + Glycerol 3-phosphate <=> Dihydroxyacetone phosphate + NADH + H+ | peroxisome | 1.1.1.8, 1.1.1.94 | - | -